Pentose and glucuronate interconversions in Staphylococcus hominis
Subsystem of 1290.137 (emmamglass/ProbioticsAndWomensHealth), a genome-scale metabolic model of Staphylococcus hominis. It holds 4 reactions and 6 genes.
The model file names no subsystems; reactions are grouped by the subsystem or pathway that their identifiers have in BiGG, VMH, KEGG or MetaCyc, so a group may be only a fragment of its pathway.
Identifiers like shom:EGX58_06245 are KEGG genes, often of other species, which seem to stand in for this genome's matching genes.

1. Xylulokinase (rxn32122_c), EC 2.7.1.17
   D-Lyxulose + ATP ⇌ D-Xylulose5-phosphate + ADP + H+  (cytosol)
   Genes: shom:EGX58_06245

2. 2,5-dioxopentanoate:NADP+ 5-oxidoreductase (rxn00196_c), EC 1.2.1.26, 1.2.1.3
   2,5-Dioxopentanoate + H2O + NADP ⇌ NADPH + 2-Oxoglutarate + 2 H+  (cytosol)
   Genes: shom:EGX58_06300 or shom:EGX58_08535 or shom:EGX58_08015

3. GALU (rxn38117_c), EC 2.7.7.9
   UTP + Glucose-1-phosphate ⇌ PPi + UDP-glucose  (cytosol)
   Genes: shom:EGX58_06425

4. D-Altronate:NAD+ 3-oxidoreductase (rxn01857_c), EC 1.1.1.58
   D-Altronate + NAD ⇌ D-Tagaturonate + NADH + H+  (cytosol)
   Genes: sbu:SpiBuddy_3010

Genes: shom:EGX58_06245, shom:EGX58_06300, shom:EGX58_08535, shom:EGX58_08015, shom:EGX58_06425, sbu:SpiBuddy_3010